One subsystem of AGORA2 Aeromonas hydrophila 14, a genome-scale metabolic model of Aeromonas hydrophila 14, version 2.01: 9 reactions and 19 genes.

1. beta-Alanyl-CoA cmmonia-lyase
   beta-Alanyl-CoA <=> H+ + Ammonium + acryloyl-CoA(4-)  (cytosol)
   Genes: IC34_RS08600 or WP_017765246.1

2. beta-Alanyl-N(pai)-methyl-L-histidine hydrolase
   Anserine + H2O <=> 3-Methylhistidine + beta-alanine  (cytosol)
   Genes: WP_017766651.1

3. B-alanine-pyruvate aminotransferase, EC 2.6.1.18
   beta-alanine + Pyruvate <=> L-alanine + 3-oxopropanoate  (cytosol)
   Genes: IC34_RS02875 or IC34_RS11240

4. N-(D-1-carboxyethyl)-beta-alanine:NAD+ oxidoreductase(beta-alanine-forming)
   beta-Alanopine + H2O + NAD+ <=> beta-alanine + H+ + NADH + Pyruvate  (cytosol)
   Genes: IC34_RS16815

5. N-Acetyl-beta-alanine amidohydrolase
   H2O + N-Acetyl-beta-alanine <=> Acetate + beta-alanine  (cytosol)
   Genes: IC34_RS00140 or WP_041203501.1 or WP_017766093.1

6. Beta-Aminopropion Aldehyde:NAD+ Oxidoreductase
   beta-Aminopropion aldehyde + H2O + NAD+ => beta-alanine + 2 H+ + NADH  (cytosol)
   Genes: IC34_RS06660 or IC34_RS11250 or WP_026139210.1 or IC34_RS00060

7. Spermidine: (Acceptor) Oxidoreductase
   H2O + O2 + Spermidine => trimethylenediaminium + 4-Aminobutanal + Hydrogen peroxide  (cytosol)
   Genes: WP_017765679.1

8. Aminobutyraldehyde Dehydrogenase, EC 1.2.1.-, 1.2.1.19, 1.2.1.3
   4-Aminobutanal + H2O + NAD+ => 4-Aminobutanoate + 2 H+ + NADH  (cytosol)
   Genes: (WP_026139210.1 or IC34_RS11250 or IC34_RS06660 or IC34_RS00060) or IC34_RS06430 or (IC34_RS02510 or WP_017765469.1 or WP_017764176.1 or IC34_RS18130)

9. 4-Aminobutyraldehyde:nad[c]+ oxidoreductase, EC 1.2.1.3
   4-Aminobutanal + H2O + NADP+ <=> 4-Aminobutanoate + 2 H+ + NADPH  (cytosol)
   Genes: IC34_RS00060 or IC34_RS11250 or IC34_RS06660 or WP_026139210.1

Genes: WP_026139210.1, IC34_RS11250, IC34_RS06660, IC34_RS00060, IC34_RS06430, IC34_RS02510, WP_017765469.1, WP_017764176.1, IC34_RS18130, IC34_RS02875, IC34_RS11240, IC34_RS08600, WP_017765246.1, WP_017766651.1, IC34_RS16815, IC34_RS00140, WP_041203501.1, WP_017766093.1, WP_017765679.1

Subsystem: Beta-alanine metabolism